Cardiolipin Biosynthesis CL(a-13:0/21:0/21:0/i-21:0) (SMP0252906)

Organism: Homo sapiens
Category: Metabolite Pathway / Metabolic

Description
Cardiolipin (CL) is an important component of the inner mitochondrial membrane where it constitutes about 20% of the total lipid composition. It is essential for the optimal function of numerous enzymes that are involved in mitochondrial energy metabolism (Wikipedia). Cardiolipin biosynthesis occurs mainly in the mitochondria, but there also exists an alternative synthesis route for CDP-diacylglycerol that takes place in the endoplasmic reticulum. This second route may supplement this pathway. All membrane-localized enzymes are coloured dark green in the image. First, dihydroxyacetone phosphate (or glycerone phosphate) from glycolysis is used by the cytosolic enzyme glycerol-3-phosphate dehydrogenase [NAD(+)] to synthesize sn-glycerol 3-phosphate. Second, the mitochondrial outer membrane enzyme glycerol-3-phosphate acyltransferase esterifies an acyl-group to the sn-1 position of sn-glycerol 3-phosphate to form 1-acyl-sn-glycerol 3-phosphate (lysophosphatidic acid or LPA). Third, the enzyme 1-acyl-sn-glycerol-3-phosphate acyltransferase converts LPA into phosphatidic acid (PA or 1,2-diacyl-sn-glycerol 3-phosphate) by esterifying an acyl-group to the sn-2 position of the glycerol backbone. PA is then transferred to the inner mitochondrial membrane to continue cardiolipin synthesis. Fourth, magnesium-dependent phosphatidate cytidylyltransferase catalyzes the conversion of PA into CDP-diacylglycerol. Fifth, CDP-diacylglycerol--glycerol-3-phosphate 3-phosphatidyltransferase synthesizes phosphatidylglycerophosphate (PGP). Sixth, phosphatidylglycerophosphatase and protein-tyrosine phosphatase dephosphorylates PGP to form phosphatidylglycerol (PG). Last, cardiolipin synthase catalyzes the synthesis of cardiolipin by transferring a phosphatidyl group from a second CDP-diacylglycerol to PG. It requires a divalent metal cation cofactor.

References
PMID 16678169, PMID 21173190, PMID 22409430, PMID 16460752, PMID 24549054, PMID 7772607, PMID 14702039, PMID 17974005